Cysteine and methionine metabolism - Gardnerella vaginalis ATCC 14019
KEGG pathway gvg00270
Organism: Gardnerella vaginalis ATCC 14019 (Prokaryotes > Bacteria > Actinomycetota > Gardnerella)
Derived from the reference map by orthology, which does not show that the pathway is active here.
Class: Metabolism > Amino acid metabolism

Cysteine and methionine are sulfur-containing amino acids. Cysteine is synthesized from serine through different pathways in different organism groups. In bacteria and plants, cysteine is converted from serine (via acetylserine) by transfer of hydrogen sulfide. In animals, methionine-derived homocysteine is used as sulfur source and its condensation product with serine (cystathionine) is converted to cysteine. Cysteine is metabolized to pyruvate in multiple routes. Methionine is an essential amino acid, which animals cannot synthesize. In bacteria and plants, methionine is synthesized from aspartate. S-Adenosylmethionine (SAM), synthesized from methionine and ATP, is a methyl group donor in many important transfer reactions including DNA methylation for regulation of gene expression. SAM may also be used to regenerate methionine in the methionine salvage pathway.

Cysteine biosynthesis, serine => cysteine (module M00021, complete in this genome):
Step 1: L-Serine <=> O-Acetyl-L-serine. L-Serine + Acetyl-CoA <=> O-Acetyl-L-serine + CoA (R00586, EC 2.3.1.30). Catalysed by serine O-acetyltransferase: HMPREF0421_21032.
Step 2: O-Acetyl-L-serine + Hydrogen sulfide => L-Cysteine. O-Acetyl-L-serine + Hydrogen sulfide <=> L-Cysteine + Acetate (R00897, EC 2.5.1.47). Catalysed by cysteine synthase: cysK (HMPREF0421_21031).

Methionine biosynthesis, aspartate => homoserine => methionine (module M00017, partly present):
Step 1: L-Aspartate => 4-Phospho-L-aspartate. ATP + L-Aspartate <=> ADP + 4-Phospho-L-aspartate (R00480, EC 2.7.2.4). Catalysed by aspartate kinase: HMPREF0421_20042.
Step 2: 4-Phospho-L-aspartate => L-Aspartate 4-semialdehyde. L-Aspartate 4-semialdehyde + Orthophosphate + NADP+ <=> 4-Phospho-L-aspartate + NADPH + H+ (R02291, EC 1.2.1.11). Catalysed by aspartate-semialdehyde dehydrogenase: asd (HMPREF0421_20040).
Step 3: L-Aspartate 4-semialdehyde <=> L-Homoserine. L-Homoserine + NAD+ <=> L-Aspartate 4-semialdehyde + NADH + H+ (R01773, EC 1.1.1.3). Catalysed by homoserine dehydrogenase: HMPREF0421_20315. Alternatively: L-Homoserine + NADP+ <=> L-Aspartate 4-semialdehyde + NADPH + H+ (R01775, EC 1.1.1.3). Catalysed by homoserine dehydrogenase: HMPREF0421_20315.
Step 4: L-Homoserine <=> O-Succinyl-L-homoserine. Reaction R01777. No gene is listed for this step.
Step 5: O-Succinyl-L-homoserine => L-Cystathionine. Reaction R03260. No gene is listed for this step.
Step 6: From the product of step 3: L-Homoserine => O-Phospho-L-homoserine. ATP + L-Homoserine <=> ADP + O-Phospho-L-homoserine (R01771, EC 2.7.1.39). Catalysed by homoserine kinase: thrB (HMPREF0421_20316).
Step 7: O-Phospho-L-homoserine => L-Cystathionine. Reaction R13363. No gene is listed for this step.
Step 8: L-Cystathionine => L-Homocysteine. Reaction R01286. No gene is listed for this step.
Step 9: L-Homocysteine => L-Methionine. 5-Methyltetrahydropteroyltri-L-glutamate + L-Homocysteine <=> Tetrahydropteroyltri-L-glutamate + L-Methionine (R04405, EC 2.1.1.14). Catalysed by 5-methyltetrahydropteroyltriglutamate--homocysteine methyltransferase: HMPREF0421_20744.

Methionine degradation (module M00035, partly present):
Step 1: L-Methionine => S-Adenosyl-L-methionine. Orthophosphate + Diphosphate + S-Adenosyl-L-methionine <=> ATP + L-Methionine + H2O (R00177, EC 2.5.1.6). Catalysed by S-adenosylmethionine synthetase: metK (HMPREF0421_20762).
Step 2: S-Adenosyl-L-methionine => S-Adenosyl-L-homocysteine. S-Adenosyl-L-methionine + DNA cytosine <=> S-Adenosyl-L-homocysteine + 5-Methylcytosine in DNA (R04858, EC 2.1.1.37). Catalysed by DNA (cytosine-5)-methyltransferase 1: dcm (HMPREF0421_21313).
Step 3: S-Adenosyl-L-homocysteine => L-Homocysteine. S-Adenosyl-L-homocysteine + H2O <=> Adenosine + L-Homocysteine (R00192, EC 3.13.2.1). Catalysed by adenosylhomocysteinase: ahcY (HMPREF0421_20382).
Step 4: L-Serine + L-Homocysteine => L-Cystathionine. Reaction R01290. No gene is listed for this step.

Cysteine biosynthesis, methionine => cysteine (module M00609, partly present):
Step 1: L-Methionine => S-Adenosyl-L-methionine. Reaction R00177 (metK), as in step 1 of module M00035.
Step 2: S-Adenosyl-L-methionine => S-Adenosyl-L-homocysteine. Reaction R10404. No gene is listed for this step.
Step 3: S-Adenosyl-L-homocysteine => S-Ribosyl-L-homocysteine. S-Adenosyl-L-homocysteine + H2O <=> S-Ribosyl-L-homocysteine + Adenine (R00194, EC 3.2.2.9). Catalysed by adenosylhomocysteine nucleosidase: mtnN (HMPREF0421_20349), HMPREF0421_20379.
Step 4: S-Ribosyl-L-homocysteine => L-Homocysteine. S-Ribosyl-L-homocysteine <=> (S)-4,5-Dihydroxypentane-2,3-dione + L-Homocysteine (R01291, EC 4.4.1.21). Catalysed by S-ribosylhomocysteine lyase: luxS (HMPREF0421_20913).
Step 5: L-Homocysteine => L-Cystathionine. Reaction R10305. No gene is listed for this step.
Step 6: L-Cystathionine <=> L-Cysteine. Reaction R01001. No gene is listed for this step.

Further reactions:
* 5'-Methylthioadenosine => 5-Methylthio-D-ribose. 5'-Methylthioadenosine + H2O <=> Adenine + 5-Methylthio-D-ribose (R01401, EC 3.2.2.9). Catalysed by adenosylhomocysteine nucleosidase: mtnN, HMPREF0421_20379.
* 5'-Methylthioadenosine => S-Methyl-5-thio-D-ribose 1-phosphate. 5'-Methylthioadenosine + Orthophosphate <=> Adenine + S-Methyl-5-thio-D-ribose 1-phosphate (R01402, EC 2.4.2.28). Catalysed by purine-nucleoside/S-methyl-5'-thioadenosine phosphorylase / adenosine deaminase: HMPREF0421_20337.
* 2-Oxobutanoate <=> (S)-2-Aminobutanoate. (S)-2-Aminobutanoate + 2-Oxoglutarate <=> 2-Oxobutanoate + L-Glutamate (R10991, EC 2.6.1.42). Catalysed by branched-chain amino acid aminotransferase: ilvE (HMPREF0421_20722).
* 3-Sulfino-L-alanine => 3-Sulfinylpyruvate. 3-Sulfino-L-alanine + 2-Oxoglutarate <=> 3-Sulfinylpyruvate + L-Glutamate (R02619, EC 2.6.1.1). Catalysed by aspartate aminotransferase: HMPREF0421_20325.
* Mercaptopyruvate => 3-Mercaptolactate. 3-Mercaptolactate + NAD+ <=> Mercaptopyruvate + NADH + H+ (R03104, EC 1.1.1.27). Catalysed by L-lactate dehydrogenase: HMPREF0421_20719, HMPREF0421_20527.
* L-Cysteine <=> Mercaptopyruvate. L-Cysteine + 2-Oxoglutarate <=> Mercaptopyruvate + Glutamate (R00896, EC 2.6.1.1). Catalysed by aspartate aminotransferase: HMPREF0421_20325.
* L-Cysteate <=> 3-Sulfopyruvate. L-Cysteate + 2-Oxoglutarate <=> 3-Sulfopyruvate + L-Glutamate (R02433, EC 2.6.1.1). Catalysed by aspartate aminotransferase: HMPREF0421_20325.
* L-Serine => Dehydroalanine. L-Serine <=> Dehydroalanine + H2O (R00590, EC 4.3.1.17). Catalysed by L-serine dehydratase: HMPREF0421_20456.
* O-Phospho-L-serine => L-Cysteine. O-Phospho-L-serine + Hydrogen sulfide <=> L-Cysteine + Orthophosphate (R07274, EC 2.5.1.47). Catalysed by cysteine synthase: cysK.

Modules complete in this genome:
* Cysteine biosynthesis, serine => cysteine (M00021)
